Energy Production and Conversion in an organism or community that the file does not name
Subsystem of P1_B4 (Mvgnu/glyclact), a genome-scale metabolic model of an organism or community that the file does not name. It holds 5 reactions and 5 genes.
The model file names no subsystems; reactions are grouped by the subsystem or pathway that their identifiers have in BiGG, VMH, KEGG or MetaCyc, so a group may be only a fragment of its pathway.

reaction | equation | compartment | EC | gene rule | PMID
FADH2D: FADH2 dehydrogenase (menaquinone 7 as acceptor) | Flavin adenine dinucleotide reduced + Menaquinone 7 → Flavin adenine dinucleotide oxidized + Menaquinol 7 | cytosol | - | PKLBCIOL_06178 or (PKLBCIOL_06123 and PKLBCIOL_06178) | -
ICITRED: Isocitrate:NADP+ oxidoreductase (decarboxylating) | Isocitrate + Nicotinamide adenine dinucleotide phosphate ⇌ H+ + Nicotinamide adenine dinucleotide phosphate - reduced + Oxalosuccinate | cytosol | - | PKLBCIOL_02288 | -
OSUCCL: Oxalosuccinate carboxy-lyase (2-oxoglutarate-forming) | H+ + Oxalosuccinate → 2-Oxoglutarate + CO2 | cytosol | - | PKLBCIOL_02288 | -
MDH3_1: Malate dehydrogenase (menaquinone 7 as acceptor) | L-Malate + Menaquinone 7 → Menaquinol 7 + Oxaloacetate | cytosol | - | PKLBCIOL_04099 | -
SUCD2: Succinate dehydrogenase dehydrogenase (menaquinone 8 as acceptor) | Flavin adenine dinucleotide oxidized + 2 H+ + Menaquinone 7 + Succinate → Flavin adenine dinucleotide reduced + Fumarate + Menaquinol 7 | cytosol | - | PKLBCIOL_02369 | -

Genes: PKLBCIOL_06178, PKLBCIOL_06123, PKLBCIOL_02288, PKLBCIOL_04099, PKLBCIOL_02369